# Pentose phosphate pathway - Mannheimia haemolytica D153
KEGG pathway mhae00030
Organism: Mannheimia haemolytica D153 (Prokaryotes > Bacteria > other Gammaproteobacteria > Mannheimia)
Projected from a reference pathway through KEGG orthologs, so not all of it need apply to this organism.
Class: Metabolism > Carbohydrate metabolism

## Pentose phosphate pathway (Pentose phosphate cycle) (module M00004, complete in this genome)
1) beta-D-Glucose 6-phosphate => D-Glucono-1,5-lactone 6-phosphate. beta-D-Glucose 6-phosphate + NADP+ <=> D-Glucono-1,5-lactone 6-phosphate + NADPH + H+ (R02736, EC 1.1.1.363, 1.1.1.49). Catalysed by glucose-6-phosphate 1-dehydrogenase: F382_05695. Alternatively: beta-D-Glucose 6-phosphate + NAD+ <=> D-Glucono-1,5-lactone 6-phosphate + NADH + H+ (R10907, EC 1.1.1.363). Catalysed by glucose-6-phosphate 1-dehydrogenase: F382_05695.
2) D-Glucono-1,5-lactone 6-phosphate => 6-Phospho-D-gluconate. D-Glucono-1,5-lactone 6-phosphate + H2O <=> 6-Phospho-D-gluconate (R02035, EC 3.1.1.31). Catalysed by 6-phosphogluconolactonase: F382_05690.
3) 6-Phospho-D-gluconate => D-Ribulose 5-phosphate. 6-Phospho-D-gluconate + NADP+ <=> D-Ribulose 5-phosphate + CO2 + NADPH + H+ (R01528, EC 1.1.1.44). Catalysed by 6-phosphogluconate dehydrogenase: F382_05675. Alternatively: 6-Phospho-D-gluconate + NAD+ <=> D-Ribulose 5-phosphate + CO2 + NADH + H+ (R10221, EC 1.1.1.343). Catalysed by 6-phosphogluconate dehydrogenase: F382_05675.
4) D-Ribulose 5-phosphate <=> D-Xylulose 5-phosphate (R01529, EC 5.1.3.1). Catalysed by ribulose-phosphate 3-epimerase: F382_06075.
5) From the product of step 3: D-Ribulose 5-phosphate <=> D-Ribose 5-phosphate. D-Ribose 5-phosphate <=> D-Ribulose 5-phosphate (R01056, EC 5.3.1.6). Catalysed by ribose 5-phosphate isomerase A: F382_10115.
6) D-Ribose 5-phosphate + D-Xylulose 5-phosphate <=> Sedoheptulose 7-phosphate + D-Glyceraldehyde 3-phosphate. Sedoheptulose 7-phosphate + D-Glyceraldehyde 3-phosphate <=> D-Ribose 5-phosphate + D-Xylulose 5-phosphate (R01641, EC 2.2.1.1). Catalysed by transketolase: F382_12095.
7) Sedoheptulose 7-phosphate + D-Glyceraldehyde 3-phosphate <=> D-Erythrose 4-phosphate + D-Fructose 6-phosphate (R08575, EC 2.2.1.2). Catalysed by transaldolase: F382_06610.
8) D-Erythrose 4-phosphate + D-Xylulose 5-phosphate <=> D-Fructose 6-phosphate + D-Glyceraldehyde 3-phosphate. D-Fructose 6-phosphate + D-Glyceraldehyde 3-phosphate <=> D-Erythrose 4-phosphate + D-Xylulose 5-phosphate (R01067, EC 2.2.1.1). Catalysed by transketolase: F382_12095.
9) D-Fructose 6-phosphate <=> alpha-D-Glucose 6-phosphate. alpha-D-Glucose 6-phosphate <=> D-Fructose 6-phosphate (R13199, EC 5.3.1.9). Catalysed by glucose-6-phosphate isomerase: F382_04160.
10) alpha-D-Glucose 6-phosphate <=> beta-D-Glucose 6-phosphate (R02739, EC 5.3.1.9). Catalysed by glucose-6-phosphate isomerase: F382_04160.

## Formaldehyde assimilation, ribulose monophosphate pathway (module M00345, partly present)
1) D-Ribulose 5-phosphate + Formaldehyde <=> D-arabino-Hex-3-ulose 6-phosphate. Reaction R05338. No gene is listed for this step.
2) D-arabino-Hex-3-ulose 6-phosphate <=> D-Fructose 6-phosphate. Reaction R05339. No gene is listed for this step.
3) D-Fructose 6-phosphate => D-Fructose 1,6-bisphosphate. ATP + D-Fructose 6-phosphate <=> ADP + D-Fructose 1,6-bisphosphate (R00756, EC 2.7.1.11). Catalysed by 6-phosphofructokinase 1: F382_03485.
4) D-Fructose 1,6-bisphosphate <=> D-Glyceraldehyde 3-phosphate. D-Fructose 1,6-bisphosphate <=> Glycerone phosphate + D-Glyceraldehyde 3-phosphate (R01068, EC 4.1.2.13). Catalysed by fructose-bisphosphate aldolase, class II: F382_04295.

## Further reactions
* 2-Dehydro-3-deoxy-6-phospho-D-gluconate <=> D-Glyceraldehyde 3-phosphate + Pyruvate (R05605, EC 4.1.2.14). Catalysed by 2-dehydro-3-deoxyphosphogluconate aldolase / (4S)-4-hydroxy-2-oxoglutarate aldolase: F382_08290.
* D-Ribose 5-phosphate <=> 5-Phospho-alpha-D-ribose 1-diphosphate. ATP + D-Ribose 5-phosphate <=> AMP + 5-Phospho-alpha-D-ribose 1-diphosphate (R01049, EC 2.7.6.1). Catalysed by ribose-phosphate pyrophosphokinase: F382_00160.
* 2-Dehydro-3-deoxy-D-gluconate => 2-Dehydro-3-deoxy-6-phospho-D-gluconate. ATP + 2-Dehydro-3-deoxy-D-gluconate <=> ADP + 2-Dehydro-3-deoxy-6-phospho-D-gluconate (R01541, EC 2.7.1.45). Catalysed by 2-dehydro-3-deoxygluconokinase: F382_08295.
* D-Fructose 1,6-bisphosphate => D-Fructose 6-phosphate. D-Fructose 1,6-bisphosphate + H2O <=> D-Fructose 6-phosphate + Orthophosphate (R00762, EC 3.1.3.11). Catalysed by fructose-1,6-bisphosphatase I: F382_09885.
* alpha-D-Glucose 6-phosphate <=> beta-D-Fructose 6-phosphate (R02740, EC 5.3.1.9). Catalysed by glucose-6-phosphate isomerase: F382_04160.
* D-Gluconic acid => 6-Phospho-D-gluconate. ATP + D-Gluconic acid <=> ADP + 6-Phospho-D-gluconate (R01737, EC 2.7.1.12). Catalysed by gluconokinase: idnK (F382_06970).
* D-Glucono-1,5-lactone => D-Gluconic acid. D-Glucono-1,5-lactone + H2O <=> D-Gluconic acid (R01519, EC 3.1.1.17). Catalysed by gluconolactonase: F382_07995.
* D-Ribose <=> D-Ribose 5-phosphate. ATP + D-Ribose <=> ADP + D-Ribose 5-phosphate (R01051, EC 2.7.1.15). Catalysed by ribokinase: F382_10280.
* 2-Deoxy-D-ribose 5-phosphate <=> D-Glyceraldehyde 3-phosphate. 2-Deoxy-D-ribose 5-phosphate <=> D-Glyceraldehyde 3-phosphate + Acetaldehyde (R01066, EC 4.1.2.4). Catalysed by deoxyribose-phosphate aldolase: F382_04035.
* Deoxyribose <=> 2-Deoxy-D-ribose 5-phosphate. 2-Deoxy-D-ribose 5-phosphate + ADP <=> Deoxyribose + ATP (R02750, EC 2.7.1.15). Catalysed by ribokinase: F382_10280.

## Modules complete in this genome
* Pentose phosphate pathway (Pentose phosphate cycle) (M00004)
* PRPP biosynthesis, ribose-5P => PRPP (M00005)
* Pentose phosphate pathway, oxidative phase, glucose-6P => ribulose-5P (M00006)
* Pentose phosphate pathway, non-oxidative phase, fructose-6P => ribose-5P (M00007)
